One subsystem of AGORA 1.03 Microbacterium gubbeenense DSM 15944, a genome-scale metabolic model of Microbacterium gubbeenense DSM 15944: 20 reactions and 9 genes.

1. Hydroxybenzoate octaprenyltransferase, EC 2.5.1.39
   4-hydroxybenzoate + all-trans-Octaprenyl diphosphate => 3-Octaprenyl-4-hydroxybenzoate + Diphosphate  (cytosol)
   Genes: unknown gene

2. Octaprenyl-hydroxybenzoate decarboxylase, EC 4.1.1.98
   3-Octaprenyl-4-hydroxybenzoate + H+ => 2-Octaprenylphenol + CO2  (cytosol)
   Genes: unknown gene

3. R04987
   2-Octaprenylphenol + H+ + NADPH + O2 => 2-Octaprenyl-6-hydroxyphenol + H2O + NADP+  (cytosol)
   Genes: g.207197.CDS.2201

4. 2-octaprenyl-6-hydroxyphenol methylase, EC 2.1.1.222
   2-Octaprenyl-6-hydroxyphenol + S-Adenosyl-L-methionine => 2-Octaprenyl-6-methoxyphenol + S-Adenosyl-L-homocysteine + H+  (cytosol)
   Genes: unknown gene

5. 2-octaprenyl-6-methoxyphenol hydroxylase (anaerobic)
   2-Octaprenyl-6-methoxyphenol + 2 ATP + 3 H2O + NAD+ => 2-Octaprenyl-6-methoxy-1,4-benzoquinol + 2 ADP + 3 H+ + NADH + 2 phosphate  (cytosol)

6. 2-Octaprenyl-6-methoxy-benzoquinol methylase, EC 2.1.1.201
   2-Octaprenyl-6-methoxy-1,4-benzoquinol + S-Adenosyl-L-methionine => 2-Octaprenyl-3-methyl-6-methoxy- 1,4-benzoquinol + S-Adenosyl-L-homocysteine + H+  (cytosol)

7. 2-Octaprenyl-3-methyl-6-methoxy-1,4-benzoquinol hydroxylase (anaerobic)
   2-Octaprenyl-3-methyl-6-methoxy- 1,4-benzoquinol + 2 ATP + 3 H2O + NAD+ => 2-Octaprenyl-3-methyl-5-hydroxy-6-methoxy-1,4-benzoquinol + 2 ADP + 3 H+ + NADH + 2 phosphate  (cytosol)

8. 3-Dimethylubiquinonol 3-methyltransferase, EC 2.1.1.64
   2-Octaprenyl-3-methyl-5-hydroxy-6-methoxy-1,4-benzoquinol + S-Adenosyl-L-methionine => S-Adenosyl-L-homocysteine + H+ + Ubiquinol-8  (cytosol)

9. S-adenosylmethione:2-demthylmenaquinone methyltransferase (menaquinone 7), reversed
   S-Adenosyl-L-homocysteine + H+ + Menaquinone 7 => 2-Demethylmenaquinone 7 + S-Adenosyl-L-methionine  (cytosol)
   Genes: unknown gene

10. 1,4-dihydroxy-2-naphthoate polyprenyltransferase
   2-Demethylmenaquinone 7 + CO2 + NADH + Diphosphate => 1,4-Dihydroxy-2-naphthoate + all-trans-Heptaprenyl diphosphate + NAD+  (cytosol)
   Genes: unknown gene

11. 1,4-dihydroxy-2-naphthoate octaprenyltransferase (EC 2.5.1.74)
   1,4-Dihydroxy-2-naphthoate + Phytyl diphosphate <=> CO2 + Demethylphylloquinone + H+ + Diphosphate  (cytosol)
   Genes: g.207197.CDS.161

12. 2-heptaprenyl-1,4-naphthoquinone methyltransferase (EC 2.1.1.163)
   S-Adenosyl-L-methionine + Demethylphylloquinone <=> S-Adenosyl-L-homocysteine + H+ + phylloquinone  (cytosol)
   Genes: g.207197.CDS.799

13. S-adenosylmethione:2-demthylmenaquinone methyltransferase (menaquinone 8)
   2-Demethylmenaquinone 8 + S-Adenosyl-L-methionine <=> S-Adenosyl-L-homocysteine + H+ + Menaquinone 8  (cytosol)
   Genes: g.207197.CDS.799

14. 1,4-dihydroxy-2-naphthoate octaprenyltransferase, EC 2.5.1.74
   1,4-Dihydroxy-2-naphthoate + H+ + all-trans-Octaprenyl diphosphate => 2-Demethylmenaquinol 8 + CO2 + Diphosphate  (cytosol)
   Genes: g.207197.CDS.161

15. 2-Octaprenylphenol hydroxylase (anaerobic)
   2-Octaprenylphenol + 2 ATP + 3 H2O + NAD+ => 2-Octaprenyl-6-hydroxyphenol + 2 ADP + 3 H+ + NADH + 2 phosphate  (cytosol)

16. isochorismate synthase, EC 5.4.4.2
   chorismate <=> Isochorismate  (cytosol)
   Genes: g.207197.CDS.883 or g.207197.CDS.883 or g.207197.CDS.883

17. 2-succinyl-5-enolpyruvyl-6-hydroxy-3-cyclohexene-1-carboxylic-acid synthase
   2-Oxoglutarate + H+ + Isochorismate => 2-Succinyl-5-enolpyruvyl-6-hydroxy-3-cyclohexene-1-carboxylate + CO2  (cytosol)
   Genes: g.207197.CDS.992

18. O-succinylbenzoate-CoA synthase, EC 4.2.1.113
   2-Succinyl-6-hydroxy-2,4-cyclohexadiene-1-carboxylate => H2O + o-Succinylbenzoate  (cytosol)
   Genes: g.207197.CDS.864 or g.207197.CDS.778

19. o-succinylbenzoate-CoA ligase, EC 6.2.1.26
   ATP + CoA + o-Succinylbenzoate => AMP + Diphosphate + O-Succinylbenzoyl-CoA  (cytosol)
   Genes: g.207197.CDS.472

20. naphthoate synthase, EC 4.1.3.36
   O-Succinylbenzoyl-CoA => CoA + 1,4-Dihydroxy-2-naphthoate  (cytosol)
   Genes: g.207197.CDS.675

Genes: g.207197.CDS.799, g.207197.CDS.161, g.207197.CDS.883, g.207197.CDS.2201, g.207197.CDS.675, g.207197.CDS.992, g.207197.CDS.472, g.207197.CDS.864, g.207197.CDS.778

Subsystem: Ubiquinone and other terpenoid-quinone biosynthesis